Sulfur metabolism in an organism or community that the file does not name
Subsystem of SRR9220228.asm1 (Gibbons-Lab/2021_microbiome_course_data), a genome-scale metabolic model of an organism or community that the file does not name. It holds 4 reactions and 5 genes.
The model file names no subsystems; reactions are grouped by the subsystem or pathway that their identifiers have in BiGG, VMH, KEGG or MetaCyc, so a group may be only a fragment of its pathway.

1. Adenosine 5'-phosphosulfate reductase;, EC 1.8.4.10
   Adenosine 5'-phosphosulfate + Reduced thioredoxin -> AMP + 2 H+ + Sulfite + Oxidized thioredoxin  (cytosol)
   Genes: k141_126_16 or k141_229_6 or k141_69_119
   KEGG R07176; MetaNetX MNXR95901

2. Adenosine 5  phosphosulfate reductase
   Adenosine 5'-phosphosulfate + Glutaredoxin (reduced) -> AMP + Glutaredoxin (oxidized) + 2 H+ + Sulfite  (cytosol)
   Genes: k141_184_57

3. FMNH2 dependent monooxygenase  pentanesulfonate
   Reduced FMN + O2 + Pentanesulfonate -> FMN C17H19N4O9P + H2O + H+ + Pentanal + Sulfite  (cytosol)
   Genes: k141_216_245
   MetaNetX MNXR99493

4. FMNH2 dependent monooxygenase
   Reduced FMN + O2 + Taurine -> Aminoacetaldehyde + FMN C17H19N4O9P + H2O + H+ + Sulfite  (cytosol)
   Genes: k141_216_245
   MetaNetX MNXR99498

Genes: k141_126_16, k141_229_6, k141_69_119, k141_184_57, k141_216_245